AGORA2 Enterococcus faecalis Ned10: Transport, extracellular (part 1 of 2)
Organism: Enterococcus faecalis Ned10
176 reactions and 193 genes.

1. 1,5-Diaminopentane (cadaverine) export (15DAPt)
   1,5-Diaminopentane [cytosol] → 1,5-Diaminopentane [extracellular space]

2. 2-Oxobutanoate transport via proton symport, reversible (2OBUTt2r)
   2-Oxobutanoate [extracellular space] + H+ [extracellular space] ⇌ 2-Oxobutanoate [cytosol] + H+ [cytosol]

3. 4-aminobenzoic acid transport via proton symport (4ABZt2)
   4-Aminobenzoate [extracellular space] + H+ [extracellular space] → 4-Aminobenzoate [cytosol] + H+ [cytosol]

4. 5-Fluorouracil transport via Faciliated Diffusion (5FURAt)
   5-Fluorouracil [extracellular space] ⇌ 5-Fluorouracil [cytosol]

5. Acetaldehyde Reversible Transport (ACALDt)
   Acetaldehyde [extracellular space] ⇌ Acetaldehyde [cytosol]

6. N-acetylglucosamine transport via proton symport irreversible (ACGAMt2)
   N-acetyl-D-glucosamine [extracellular space] + H+ [extracellular space] → N-acetyl-D-glucosamine [cytosol] + H+ [cytosol]

7. N-Acetyl-D-glucosamine transport via PEP:Pyr PTS (ACGApts), EC 2.7.1.69
   N-acetyl-D-glucosamine [extracellular space] + Phosphoenolpyruvate [cytosol] → N-acetyl-D-glucosamine 6-phosphate(2-) [cytosol] + Pyruvate [cytosol]
   Genes: (UM7_RS11170 or UM7_RS06795 or UM7_RS06800) and (UM7_RS06795 or UM7_RS06800 or UM7_RS11170) and unknown gene and UM7_RS07425

8. Transport of Pyruvate Reversible via Proton Symport (PYRt2r)
   H+ [extracellular space] + Pyruvate [extracellular space] ⇌ H+ [cytosol] + Pyruvate [cytosol]

9. R acetoin diffusion (ACTNdiff)
   (R)-Acetoin [extracellular space] ⇌ (R)-Acetoin [cytosol]

10. acetate transporter (ACtr)
   Acetate [extracellular space] ⇌ Acetate [cytosol]

11. adenine transport in via proton symport (ADEt2)
   Adenine [extracellular space] + H+ [extracellular space] → Adenine [cytosol] + H+ [cytosol]

12. Adenosine Transport Cnt3 (ADNCNT3tc)
   Adenosine [extracellular space] + H+ [extracellular space] ⇌ Adenosine [cytosol] + H+ [cytosol]

13. Adenosylcobalamin transport via ABC system (ADOCBLabc)
   Adenosylcobalamin [extracellular space] + ATP [cytosol] + H2O [cytosol] → Adenosylcobalamin [cytosol] + ADP [cytosol] + H+ [cytosol] + phosphate [cytosol]
   Genes: 1158657.3.1519_54.peg or 1158657.3.1520_56.peg or 1158657.3.1521_55.peg

14. L-alanyl-L-aspartate transport via ABC system (ALAASPabc)
   L-alanyl-L-aspartate [extracellular space] + ATP [cytosol] + H2O [cytosol] → ADP [cytosol] + L-alanyl-L-aspartate [cytosol] + H+ [cytosol] + phosphate [cytosol]
   Genes: (UM7_RS18375 or UM7_RS08340) or (UM7_RS18365 or UM7_RS08330) or (UM7_RS18380 or UM7_RS08335) or (UM7_RS18360 or UM7_RS04245 or UM7_RS18090 or UM7_RS09165 or UM7_RS05690 or UM7_RS12515 or UM7_RS07915 or UM7_RS08315 or UM7_RS05435 or UM7_RS11160 or UM7_RS16380)

15. L-alanyl-L-glutamine transport via ABC system (ALAGLNabc)
   L-alanyl-L-glutamine [extracellular space] + ATP [cytosol] + H2O [cytosol] → ADP [cytosol] + L-alanyl-L-glutamine [cytosol] + H+ [cytosol] + phosphate [cytosol]
   Genes: (UM7_RS08340 or UM7_RS18375) or (UM7_RS08330 or UM7_RS18365) or (UM7_RS08335 or UM7_RS18380) or (UM7_RS05690 or UM7_RS09165 or UM7_RS18090 or UM7_RS18360 or UM7_RS04245 or UM7_RS16380 or UM7_RS05435 or UM7_RS11160 or UM7_RS08315 or UM7_RS12515 or UM7_RS07915)

16. L-alanyl-L-glutamate transport via ABC system (ALAGLUabc)
   L-alanyl-L-glutamate [extracellular space] + ATP [cytosol] + H2O [cytosol] → ADP [cytosol] + L-alanyl-L-glutamate [cytosol] + H+ [cytosol] + phosphate [cytosol]
   Genes: (UM7_RS08340 or UM7_RS18375) or (UM7_RS18365 or UM7_RS08330) or (UM7_RS08335 or UM7_RS18380) or (UM7_RS05690 or UM7_RS09165 or UM7_RS18090 or UM7_RS04245 or UM7_RS18360 or UM7_RS16380 or UM7_RS05435 or UM7_RS11160 or UM7_RS08315 or UM7_RS12515 or UM7_RS07915)

17. L-alanylglycine transport via ABC system (ALAGLYabc)
   L-alanylglycine [extracellular space] + ATP [cytosol] + H2O [cytosol] → ADP [cytosol] + L-alanylglycine [cytosol] + H+ [cytosol] + phosphate [cytosol]
   Genes: (UM7_RS18375 or UM7_RS08340) or (UM7_RS18365 or UM7_RS08330) or (UM7_RS08335 or UM7_RS18380) or (UM7_RS16380 or UM7_RS11160 or UM7_RS05435 or UM7_RS08315 or UM7_RS07915 or UM7_RS12515 or UM7_RS05690 or UM7_RS09165 or UM7_RS18090 or UM7_RS18360 or UM7_RS04245)

18. L-alanyl-L-histidine transport via ABC system (ALAHISabc)
   L-alanyl-L-histidine [extracellular space] + ATP [cytosol] + H2O [cytosol] → ADP [cytosol] + L-alanyl-L-histidine [cytosol] + H+ [cytosol] + phosphate [cytosol]
   Genes: (UM7_RS18375 or UM7_RS08340) or (UM7_RS08330 or UM7_RS18365) or (UM7_RS08335 or UM7_RS18380) or (UM7_RS08315 or UM7_RS12515 or UM7_RS07915 or UM7_RS16380 or UM7_RS05435 or UM7_RS11160 or UM7_RS18090 or UM7_RS18360 or UM7_RS04245 or UM7_RS05690 or UM7_RS09165)

19. L-alanyl-L-leucine transport via ABC system (ALALEUabc)
   L-alanyl-L-leucine [extracellular space] + ATP [cytosol] + H2O [cytosol] → ADP [cytosol] + L-alanyl-L-leucine [cytosol] + H+ [cytosol] + phosphate [cytosol]
   Genes: (UM7_RS08340 or UM7_RS18375) or (UM7_RS08330 or UM7_RS18365) or (UM7_RS08335 or UM7_RS18380) or (UM7_RS05690 or UM7_RS09165 or UM7_RS18090 or UM7_RS18360 or UM7_RS04245 or UM7_RS16380 or UM7_RS11160 or UM7_RS05435 or UM7_RS08315 or UM7_RS07915 or UM7_RS12515)

20. Transport of Alanine via Pat4 (ALAPAT4te)
   L-alanine [extracellular space] ⇌ L-alanine [cytosol]
   Genes: 1158657.3.1047.peg

21. L-alanyl-L-threonine transport via ABC system (ALATHRabc)
   L-alanyl-L-threonine [extracellular space] + ATP [cytosol] + H2O [cytosol] → ADP [cytosol] + L-alanyl-L-threonine [cytosol] + H+ [cytosol] + phosphate [cytosol]
   Genes: (UM7_RS08340 or UM7_RS18375) or (UM7_RS18365 or UM7_RS08330) or (UM7_RS18380 or UM7_RS08335) or (UM7_RS16380 or UM7_RS11160 or UM7_RS05435 or UM7_RS08315 or UM7_RS07915 or UM7_RS12515 or UM7_RS05690 or UM7_RS09165 or UM7_RS18090 or UM7_RS18360 or UM7_RS04245)

22. Allatoin transport in via proton symport (ALLTNt2r)
   Allantoin [extracellular space] + H+ [extracellular space] ⇌ Allantoin [cytosol] + H+ [cytosol]
   Genes: UM7_RS19110 or UM7_RS17895

23. arbutin transport via PEP:Pyr PTS (ARBTpts)
   Arbutin [extracellular space] + Phosphoenolpyruvate [cytosol] → Arbutin 6-phosphate [cytosol] + Pyruvate [cytosol]
   Genes: UM7_RS07425 and (UM7_RS15495 or UM7_RS11625 or UM7_RS05800 or UM7_RS04005 or UM7_RS14640) and (UM7_RS05800 or UM7_RS14640 or UM7_RS04005 or UM7_RS15495 or UM7_RS11625) and (UM7_RS04005 or UM7_RS14640 or UM7_RS05800 or UM7_RS11625 or UM7_RS15495) and unknown gene

24. L-arabinose transport via ABC system (ARBabc), EC 3.6.3.17
   L-arabinose [extracellular space] + ATP [cytosol] + H2O [cytosol] → ADP [cytosol] + L-arabinose [cytosol] + H+ [cytosol] + phosphate [cytosol]
   Genes: (UM7_RS14195 and UM7_RS14185 and UM7_RS14190) or UM7_RS08470

25. L-arginine transport via ABC system (ARGabc), EC 3.6.3.21
   L-arginine [extracellular space] + ATP [cytosol] + H2O [cytosol] → ADP [cytosol] + L-arginine [cytosol] + H+ [cytosol] + phosphate [cytosol]
   Genes: 1158657.3.840_30.peg

26. Y+Lat2 Utilized Transport (r1667)
   L-arginine [extracellular space] + Ornithine [cytosol] ⇌ L-arginine [cytosol] + Ornithine [extracellular space]
   Genes: 1158657.3.154.peg

27. L arginine transport in via proton symport (ARGt2)
   L-arginine [extracellular space] + H+ [extracellular space] → L-arginine [cytosol] + H+ [cytosol]

28. arsenobetaine transport in via ABC system (ARSENBabc)
   Arsenobetaine [extracellular space] + ATP [cytosol] + H2O [cytosol] → ADP [cytosol] + Arsenobetaine [cytosol] + H+ [cytosol] + phosphate [cytosol]
   Genes: UM7_RS15685 and UM7_RS15690 and UM7_RS15690

29. L-asparagine reversible transport via proton symport (ASNt2r)
   L-asparagine [extracellular space] + H+ [extracellular space] ⇌ L-asparagine [cytosol] + H+ [cytosol]

30. L-aspartate reversible transport via proton symport (ASPt2r)
   L-aspartate [extracellular space] + H+ [extracellular space] ⇌ L-aspartate [cytosol] + H+ [cytosol]

31. Transport of (R)-3-hydroxybutanoate [extraorganism-cytosol](passive) (BHBtp)
   (R)-3-hydroxybutyrate [extracellular space] ⇌ (R)-3-hydroxybutyrate [cytosol]
   Genes: UM7_RS14375

32. Calcium transport via proton antiport, irreversible (CAt4i)
   calcium(2+) [extracellular space] + H+ [cytosol] → calcium(2+) [cytosol] + H+ [extracellular space]

33. Cob(1)alamin transport via ABC system (CBL1abc), EC 3.6.3.33
   ATP [cytosol] + Cob(I)alamin [extracellular space] + H2O [cytosol] → ADP [cytosol] + Cob(I)alamin [cytosol] + H+ [cytosol] + phosphate [cytosol]
   Genes: UM7_RS11780 and UM7_RS11775 and UM7_RS11770 and unknown gene

34. Cob(II)alamin transport via ABC system (CBL2abc)
   ATP [cytosol] + Cob(II)alamin [extracellular space] + H2O [cytosol] → ADP [cytosol] + Cob(II)alamin [cytosol] + H+ [cytosol] + phosphate [cytosol]
   Genes: UM7_RS11775 and UM7_RS11770 and UM7_RS11780

35. cadmium transport out via ABC system (CD2abc1), EC 3.6.3.3, 3.6.3.46
   ATP [cytosol] + Cadmium [cytosol] + H2O [cytosol] → ADP [cytosol] + Cadmium [extracellular space] + H+ [cytosol] + phosphate [cytosol]
   Genes: UM7_RS15615 or UM7_RS07670 or UM7_RS10955 or UM7_RS08165

36. cellobiose transport via PEPPyr PTS (CELBpts)
   cellobiose [extracellular space] + Phosphoenolpyruvate [cytosol] → 6-Phospho-beta-D-glucosyl-(1,4)-D-glucose [cytosol] + Pyruvate [cytosol]
   Genes: (UM7_RS08855 and (UM7_RS08830 or UM7_RS05905 or UM7_RS11260 or UM7_RS09665 or UM7_RS12715 or UM7_RS08860 or UM7_RS07995)) or (UM7_RS08850 or UM7_RS08825 or UM7_RS12410 or UM7_RS09660)

37. L-cysteinylglycine transport via ABC system (CGLYabc)
   ATP [cytosol] + L-cysteinylglycine [extracellular space] + H2O [cytosol] → ADP [cytosol] + L-cysteinylglycine [cytosol] + H+ [cytosol] + phosphate [cytosol]
   Genes: (UM7_RS18375 or UM7_RS08340) or (UM7_RS18365 or UM7_RS08330) or (UM7_RS18380 or UM7_RS08335) or (UM7_RS16380 or UM7_RS11160 or UM7_RS05435 or UM7_RS08315 or UM7_RS07915 or UM7_RS12515 or UM7_RS05690 or UM7_RS09165 or UM7_RS18090 or UM7_RS04245 or UM7_RS18360)

38. choline transport via ABC system (CHLabc)
   ATP [cytosol] + Choline [extracellular space] + H2O [cytosol] → ADP [cytosol] + Choline [cytosol] + H+ [cytosol] + phosphate [cytosol]
   Genes: UM7_RS08125 and UM7_RS08115 and UM7_RS08120 and UM7_RS08130

39. Choline ABC transport (CHOLabc)
   ATP [cytosol] + Choline sulfate [extracellular space] + H2O [cytosol] → ADP [cytosol] + Choline sulfate [cytosol] + H+ [cytosol] + phosphate [cytosol]
   Genes: UM7_RS08130 and UM7_RS08115 and UM7_RS08125 and UM7_RS08120

40. citrate transport in via proton symport (CITt2)
   Citrate [extracellular space] + H+ [extracellular space] → Citrate [cytosol] + H+ [cytosol]

41. CO2 Transporter via Diffusion (CO2t)
   CO2 [extracellular space] ⇌ CO2 [cytosol]

42. cobalt transport in/out via permease (no H+) (COBALTt5)
   Co2+ [cytosol] ⇌ Co2+ [extracellular space]
   Genes: UM7_RS08700

43. L-carnitine transport via ABC system (CRNabc)
   ATP [cytosol] + L-Carnitine [extracellular space] + H2O [cytosol] → ADP [cytosol] + L-Carnitine [cytosol] + H+ [cytosol] + phosphate [cytosol]
   Genes: UM7_RS08125 and UM7_RS08120 and UM7_RS08115 and UM7_RS08130

44. cytosine transport in via proton symport (CSNt2)
   cytosine [extracellular space] + H+ [extracellular space] → cytosine [cytosol] + H+ [cytosol]
   Genes: UM7_RS19110

45. Crotono-betaine ABC transport (CTBTabc)
   ATP [cytosol] + crotonobetaine [extracellular space] + H2O [cytosol] → ADP [cytosol] + crotonobetaine [cytosol] + H+ [cytosol] + phosphate [cytosol]
   Genes: UM7_RS15685 and UM7_RS15690 and UM7_RS15690

46. L-cysteine reversible transport via proton symport (CYSt2r)
   L-cysteine [extracellular space] + H+ [extracellular space] ⇌ L-cysteine [cytosol] + H+ [cytosol]

47. Gemcitabine (2,2-difluorodeoxycytidine) Purine nucleoside ABC transporter (DFDCYTDabc)
   ATP [cytosol] + Gemcitabine [extracellular space] + H2O [cytosol] → ADP [cytosol] + Gemcitabine [cytosol] + H+ [cytosol] + phosphate [cytosol]
   Genes: 1158657.3.199_22.peg or 1158657.3.201_23.peg or 1158657.3.202_24.peg or 1158657.3.203_25.peg

48. 2,2-Difluorodeoxyuridine export (DFDURIte)
   2,2-Difluorodeoxyuridine [cytosol] → 2,2-Difluorodeoxyuridine [extracellular space]
   Genes: 1158657.3.199_22.peg or 1158657.3.201_23.peg or 1158657.3.202_24.peg or 1158657.3.203_25.peg

49. L-Dopa/Dopamine antiport (DOPA34DHPHEt)
   L-dopa [extracellular space] + Dopamine [cytosol] ⇌ L-dopa [cytosol] + Dopamine [extracellular space]
   Genes: 1158657.3.593.peg

50. L-Dopa/Dopamine antiport via Na+ and proton (DOPA34DHPHEt6)
   L-dopa [extracellular space] + Dopamine [cytosol] + H+ [cytosol] + Sodium [extracellular space] ⇌ L-dopa [cytosol] + Dopamine [extracellular space] + H+ [extracellular space] + Sodium [cytosol]
   Genes: 1158657.3.594.peg

51. Deoxyribose transport via ABC system (DRIBabc)
   ATP [cytosol] + 2-deoxy-D-ribose [extracellular space] + H2O [cytosol] → ADP [cytosol] + 2-deoxy-D-ribose [cytosol] + H+ [cytosol] + phosphate [cytosol]
   Genes: unknown gene and UM7_RS17710 and unknown genes

52. Ethanolamine transport in via proton symport (ETHAt2)
   Ethanolamine [extracellular space] + H+ [extracellular space] → Ethanolamine [cytosol] + H+ [cytosol]
   Genes: UM7_RS11680

53. ethanol reversible transport via proton symport (ETOHt2r)
   Ethanol [extracellular space] + H+ [extracellular space] ⇌ Ethanol [cytosol] + H+ [cytosol]

54. 5-fluorocytosine transport via Faciliated Diffusion (FCSNt)
   5-Fluorocytosine [extracellular space] ⇌ 5-Fluorocytosine [cytosol]

55. iron (II) transport via ABC system (FE2abc)
   ATP [cytosol] + Fe2+ [extracellular space] + H2O [cytosol] → ADP [cytosol] + Fe2+ [cytosol] + H+ [cytosol] + phosphate [cytosol]
   Genes: UM7_RS06520

56. iron (III) transport via ABC system (FE3abc), EC 3.6.3.30
   ATP [cytosol] + Fe3+ [extracellular space] + H2O [cytosol] → ADP [cytosol] + Fe3+ [cytosol] + H+ [cytosol] + phosphate [cytosol]

57. Ferrichrome transport via ABC module (FECRMabc)
   ATP [cytosol] + Ferrichrome [extracellular space] + H2O [cytosol] → ADP [cytosol] + Ferrichrome [cytosol] + H+ [cytosol] + phosphate [cytosol]
   Genes: (UM7_RS18290 and UM7_RS18285 and (UM7_RS18300 or UM7_RS18295)) or unknown genes and UM7_RS04725)

58. Folate Transport by ABCa11 (FOLABCCte)
   ATP [cytosol] + Folate [cytosol] + H2O [cytosol] → ADP [cytosol] + Folate [extracellular space] + H+ [cytosol] + phosphate [cytosol]
   Genes: 1158657.3.886_25.peg

59. Folate secretion (FOLte)
   Folate [cytosol] → Folate [extracellular space]

60. formate transport in via proton symport (FORt2r)
   Formate [extracellular space] + H+ [extracellular space] ⇌ Formate [cytosol] + H+ [cytosol]
   Genes: UM7_RS18230 or UM7_RS10885

61. D-fructose transport via PEP:Pyr PTS (FRUpts)
   D-Fructose [extracellular space] + Phosphoenolpyruvate [cytosol] → D-Fructose 1-phosphate [cytosol] + Pyruvate [cytosol]
   Genes: unknown gene and (UM7_RS07455 or UM7_RS14545 or UM7_RS11195 or UM7_RS11185) and (UM7_RS07455 or UM7_RS11185 or UM7_RS11195 or UM7_RS14545 or UM7_RS11190) and (UM7_RS07455 or UM7_RS14545 or UM7_RS11195 or UM7_RS11185) and UM7_RS07425

62. Transport of D-Fructose via Uniport (FRUt1r)
   D-Fructose [extracellular space] ⇌ D-Fructose [cytosol]

63. Galactitol transport via PEP:Pyr PTS (GALTpts)
   galactitol [extracellular space] + Phosphoenolpyruvate [cytosol] → Galactitol 1-phosphate [cytosol] + Pyruvate [cytosol]
   Genes: unknown gene and UM7_RS14590 and UM7_RS14595 and UM7_RS14600 and UM7_RS07425

64. D-galactose transport via ABC system (GALabc), EC 3.6.3.17
   ATP [cytosol] + D-Galactose [extracellular space] + H2O [cytosol] → ADP [cytosol] + D-Galactose [cytosol] + H+ [cytosol] + phosphate [cytosol]

65. Galactose Transport (Uniport) (GALt1r)
   D-Galactose [extracellular space] ⇌ D-Galactose [cytosol]

66. D-glucosamine transport via PEP:Pyr PTS (GAMpts)
   D-Glucosamine [extracellular space] + Phosphoenolpyruvate [cytosol] → D-Glucosamine 6-phosphate [cytosol] + Pyruvate [cytosol]
   Genes: unknown gene and UM7_RS07425

67. gbbtn[c] ABC transport (GBBTNabc)
   ATP [cytosol] + gamma-butyrobetaine [extracellular space] + H2O [cytosol] → ADP [cytosol] + gamma-butyrobetaine [cytosol] + H+ [cytosol] + phosphate [cytosol]
   Genes: UM7_RS15690 and UM7_RS15685 and UM7_RS15690

68. D-gluconate transport via proton symport, reversible (GLCNt2r)
   D-gluconate [extracellular space] + H+ [extracellular space] ⇌ D-gluconate [cytosol] + H+ [cytosol]

69. D-glucose transport via ABC system (GLCabc), EC 3.6.3.17
   ATP [cytosol] + D-glucose [extracellular space] + H2O [cytosol] → ADP [cytosol] + D-glucose [cytosol] + H+ [cytosol] + phosphate [cytosol]
   Genes: (UM7_RS14195 and UM7_RS14185 and UM7_RS14190) or UM7_RS08470

70. D-glucose transport via PEP:Pyr PTS (GLCpts)
   D-glucose [extracellular space] + Phosphoenolpyruvate [cytosol] → D-Glucose 6-phosphate [cytosol] + Pyruvate [cytosol]
   Genes: (UM7_RS14905 and unknown genes or (UM7_RS07425 and unknown genes and UM7_RS14905) or ((UM7_RS08565 or UM7_RS04085) and (UM7_RS04085 or UM7_RS08565))

71. L-glutamine transport via ABC system (GLNabc), EC 3.6.3.21
   ATP [cytosol] + L-glutamine [extracellular space] + H2O [cytosol] → ADP [cytosol] + L-glutamine [cytosol] + H+ [cytosol] + phosphate [cytosol]
   Genes: 1158657.3.1552_24.peg

72. L-glutamate transport via proton symport, reversible (GLUt2r)
   L-glutamate [extracellular space] + H+ [extracellular space] ⇌ L-glutamate [cytosol] + H+ [cytosol]
   Genes: UM7_RS06090

73. Glycyl-L-asparagine transport via ABC system (GLYASNabc)
   ATP [cytosol] + Glycyl-L-asparagine [extracellular space] + H2O [cytosol] → ADP [cytosol] + Glycyl-L-asparagine [cytosol] + H+ [cytosol] + phosphate [cytosol]
   Genes: (UM7_RS18375 or UM7_RS08340) or (UM7_RS18365 or UM7_RS08330) or (UM7_RS08335 or UM7_RS18380) or (UM7_RS11160 or UM7_RS05435 or UM7_RS16380 or UM7_RS07915 or UM7_RS12515 or UM7_RS08315 or UM7_RS09165 or UM7_RS05690 or UM7_RS18360 or UM7_RS04245 or UM7_RS18090)

74. Glycyl-L-aspartate transport via ABC system (GLYASPabc)
   ATP [cytosol] + Glycyl-L-aspartate [extracellular space] + H2O [cytosol] → ADP [cytosol] + Glycyl-L-aspartate [cytosol] + H+ [cytosol] + phosphate [cytosol]
   Genes: (UM7_RS08340 or UM7_RS18375) or (UM7_RS08330 or UM7_RS18365) or (UM7_RS18380 or UM7_RS08335) or (UM7_RS18090 or UM7_RS04245 or UM7_RS18360 or UM7_RS05690 or UM7_RS09165 or UM7_RS08315 or UM7_RS12515 or UM7_RS07915 or UM7_RS16380 or UM7_RS05435 or UM7_RS11160)

75. Glycine betaine transport via ABC system (GLYBabc)
   ATP [cytosol] + glycine betaine [extracellular space] + H2O [cytosol] → ADP [cytosol] + glycine betaine [cytosol] + H+ [cytosol] + phosphate [cytosol]
   Genes: (UM7_RS15690 and UM7_RS15685 and UM7_RS15690) or UM7_RS07245 or UM7_RS07250 or UM7_RS15685

76. Gly-Cys ABC transporter (GLYCYSabc)
   ATP [cytosol] + Gly-Cys [extracellular space] + H2O [cytosol] → ADP [cytosol] + Gly-Cys [cytosol] + H+ [cytosol] + phosphate [cytosol]
   Genes: (UM7_RS08340 or UM7_RS18375) or (UM7_RS08330 or UM7_RS18365) or (UM7_RS08335 or UM7_RS18380) or (UM7_RS18360 or UM7_RS04245 or UM7_RS18090 or UM7_RS09165 or UM7_RS05690 or UM7_RS12515 or UM7_RS07915 or UM7_RS08315 or UM7_RS05435 or UM7_RS11160 or UM7_RS16380)

77. Glycerol Transport via Channel (GLYCt)
   Glycerol [cytosol] ⇌ Glycerol [extracellular space]
   Genes: UM7_RS13055

78. Glycyl-L-glutamine transport via ABC system (GLYGLNabc)
   ATP [cytosol] + Glycyl-L-glutamine [extracellular space] + H2O [cytosol] → ADP [cytosol] + Glycyl-L-glutamine [cytosol] + H+ [cytosol] + phosphate [cytosol]
   Genes: (UM7_RS08340 or UM7_RS18375) or (UM7_RS18365 or UM7_RS08330) or (UM7_RS18380 or UM7_RS08335) or (UM7_RS12515 or UM7_RS07915 or UM7_RS08315 or UM7_RS05435 or UM7_RS11160 or UM7_RS16380 or UM7_RS04245 or UM7_RS18360 or UM7_RS18090 or UM7_RS09165 or UM7_RS05690)

79. Glycyl-L-glutamate transport via ABC system (GLYGLUabc)
   ATP [cytosol] + Glycyl-L-glutamate [extracellular space] + H2O [cytosol] → ADP [cytosol] + Glycyl-L-glutamate [cytosol] + H+ [cytosol] + phosphate [cytosol]
   Genes: (UM7_RS08340 or UM7_RS18375) or (UM7_RS18365 or UM7_RS08330) or (UM7_RS08335 or UM7_RS18380) or (UM7_RS07915 or UM7_RS12515 or UM7_RS08315 or UM7_RS11160 or UM7_RS05435 or UM7_RS16380 or UM7_RS18360 or UM7_RS04245 or UM7_RS18090 or UM7_RS09165 or UM7_RS05690)

80. Transport of Glycylleucine by the Apical Pept1 Amino Acid Transporters (GLYLEUPEPT1tc)
   Glycylleucine [extracellular space] + H+ [extracellular space] → Glycylleucine [cytosol] + H+ [cytosol]
   Genes: (UM7_RS18375 or UM7_RS08340) or (UM7_RS08330 or UM7_RS18365) or (UM7_RS18380 or UM7_RS08335) or (UM7_RS18090 or UM7_RS04245 or UM7_RS18360 or UM7_RS05690 or UM7_RS09165 or UM7_RS08315 or UM7_RS12515 or UM7_RS07915 or UM7_RS16380 or UM7_RS05435 or UM7_RS11160)

81. Glycyl-L-methionine transport via ABC system (GLYMETabc)
   ATP [cytosol] + Glycyl-L-methionine [extracellular space] + H2O [cytosol] → ADP [cytosol] + Glycyl-L-methionine [cytosol] + H+ [cytosol] + phosphate [cytosol]
   Genes: (UM7_RS18375 or UM7_RS08340) or (UM7_RS08330 or UM7_RS18365) or (UM7_RS18380 or UM7_RS08335) or (UM7_RS05435 or UM7_RS11160 or UM7_RS16380 or UM7_RS12515 or UM7_RS07915 or UM7_RS08315 or UM7_RS09165 or UM7_RS05690 or UM7_RS18360 or UM7_RS04245 or UM7_RS18090)